One subsystem of 837.134 (emmamglass/reconstructor), a genome-scale metabolic model of Porphyromonas gingivalis: 9 reactions and 10 genes.
The model file names no subsystems; reactions are grouped by the subsystem or pathway that their identifiers have in BiGG, VMH, KEGG or MetaCyc, so a group may be only a fragment of its pathway.
The model names genes by KEGG entries, such as pgi:PG_2188. These are probably homologs, not this organism's own genes.

1. DAP-decarboxylase, EC 4.1.1.20
   meso-2,6-Diaminopimelate + H+ → CO2 + L-Lysine  (cytosol)
   Genes: pgi:PG_2188

2. N6-(L-1,3-Dicarboxypropyl)-L-Lysine:Nad+ Oxidoreductase (L-Lysine-Forming), EC 1.5.1.7
   Saccharopine + H2O + NAD ⇌ NADH + 2-Oxoglutarate + L-Lysine + H+  (cytosol)
   Genes: pgi:PG_0677

3. 2-Aminoadipic Aminotransferase, EC 2.6.1.39
   L-2-Aminoadipate + 2-Oxoglutarate ⇌ 2-Oxoadipate + L-Glutamate  (cytosol)
   Genes: has:Halsa_2304

4. (S)-2,3,4,5-tetrahydropyridine-2,6-dicarboxylate:NAD(P)+ oxidoreductase, EC 1.3.1.26
   tetrahydrodipicolinate + NAD ⇌ Dihydrodipicolinate + NADH + H+  (cytosol)
   Genes: pgi:PG_2002

5. (S)-2,3,4,5-tetrahydropyridine-2,6-dicarboxylate:NAD(P)+ oxidoreductase, EC 1.3.1.26
   NADP + tetrahydrodipicolinate ⇌ NADPH + H+ + Dihydrodipicolinate  (cytosol)
   Genes: pgi:PG_2002

6. N-Succinyl-LL-2,6-diaminoheptanedioate amidohydrolase, EC 3.5.1.18
   N-Succinyl-L-2,6-diaminopimelate + H2O ⇌ Succinate + LL-2,6-Diaminopimelate  (cytosol)
   Genes: sda:GGS_0373

7. meso-2,6-diaminoheptanedioate:NADP+ oxidoreductase (deaminating), EC 1.4.1.16
   H2O + NADP + meso-2,6-Diaminopimelate ⇌ L-2-Amino-6-oxopimelate + NADPH + NH3 + H+  (cytosol)
   Genes: pgi:PG_0806

8. Udp-N-Acetylmuramoyl-L-Alanyl-D-Glutamate:(L)-Meso-2,6-Diaminoheptanedioate Gamma-Ligase (Adp-Forming), EC 6.3.2.13
   ATP + meso-2,6-Diaminopimelate + UDP-N-acetylmuramoyl-L-alanyl-D-glutamate → UDP-N-acetylmuramoyl-L-alanyl-D-gamma-glutamyl-meso-2-6-diaminopimelate + ADP + Phosphate + H+  (cytosol)
   Genes: pgi:PG_0576

9. UDP-N-acetylmuramoyl-L-alanyl-D-glutamyl-meso-2,6-diaminopimeloyl-D-alanyl-D-alanine synthetase, EC 6.3.2.10, 6.3.2.15
   UDP-N-acetylmuramoyl-L-alanyl-D-gamma-glutamyl-meso-2-6-diaminopimelate + ATP + Ala-Ala ⇌ UDP-N-acetylmuramoyl-L-alanyl-D-glutamyl-6-carboxy-L-lysyl-D-alanyl- D-alanine + ADP + Phosphate + H+  (cytosol)
   Genes: hmo:HM1_1592 or pgt:PGTDC60_1102 or net:Neut_0908

Subsystem: Lysine biosynthesis